Murein Recycling in an organism or community that the file does not name
Subsystem of SRR9274988.asm1 (Gibbons-Lab/2021_microbiome_course_data), a genome-scale metabolic model of an organism or community that the file does not name. It holds 22 reactions and 10 genes.
The model file names no subsystems; reactions are grouped by the subsystem or pathway that their identifiers have in BiGG, VMH, KEGG or MetaCyc, so a group may be only a fragment of its pathway.

1. D-alanine-D-alanine dipeptidase, EC 3.4.13.22
   D-Alanyl-D-alanine + H2O -> 2 D-Alanine  (cytosol)
   Genes: k141_68_71

2. L-alanyl-gamma-L-glutamate peptidase, EC 3.4.13.18
   L-alanine-L-glutamate + H2O -> L-Alanine + L-Glutamate  (cytosol)

3. Murein D,D-endopeptidase (murein3px4p) (periplasm)
   H2O + Two disacharide linked murein units, tripeptide crosslinked tetrapeptide (A2pm->D-ala) (middle of chain) -> Two linked disacharide tetrapeptide and tripeptide murein units (uncrosslinked, middle of chain)  (periplasm)

4. Murein lytic transglycosylase (murein4p3p) (periplasm)
   Two linked disacharide tetrapeptide and tripeptide murein units (uncrosslinked, middle of chain) -> N-Acetyl-D-glucosamine(anhydrous)N-Acetylmuramyl-tripeptide + N-Acetyl-D-glucosamine(anhydrous)N-Acetylmuramyl-tetrapeptide  (periplasm)

5. N-Acetyl-D-glucosamine(anhydrous)N-Acetylmuramyl-tripeptide amidase (periplasm)
   N-Acetyl-D-glucosamine(anhydrous)N-Acetylmuramyl-tripeptide + H2O -> L-alanine-D-glutamate-meso-2,6-diaminoheptanedioate + N-Acetyl-D-glucosamine(anhydrous)N-Acetylmuramic acid  (periplasm)

6. Tripeptide (LalaDgluMdap) transport via ABC system (periplasm)
   L-alanine-D-glutamate-meso-2,6-diaminoheptanedioate [periplasm] + ATP [cytosol] + H2O [cytosol] -> L-alanine-D-glutamate-meso-2,6-diaminoheptanedioate [cytosol] + ADP [cytosol] + H+ [cytosol] + Phosphate [cytosol]
   Genes: k141_86_63 or (k141_42_5 and k141_81_128 and k141_81_131) or (k141_42_5 and k141_81_128 and k141_86_23) or (k141_81_127 and k141_81_128 and k141_81_131) or (k141_81_128 and k141_81_131 and k141_86_63) or (k141_42_5 and k141_81_128 and k141_81_131 and k141_86_63) or (k141_42_5 and k141_86_23 and k141_86_25 and k141_86_63)

7. UDP-N-acetylmuramate:L-alanyl-gamma-D-glutamyl-meso-diaminopimelate ligase
   L-alanine-D-glutamate-meso-2,6-diaminoheptanedioate + ATP + UDP-N-acetylmuramate -> ADP + H+ + Phosphate + UDP-N-acetylmuramoyl-L-alanyl-D-gamma-glutamyl-meso-2,6-diaminopimelate  (cytosol)
   Genes: k141_2_7

8. GlcNAc-anhMurNAc transport in via proton symport (periplasm)
   N-Acetyl-D-glucosamine(anhydrous)N-Acetylmuramic acid [periplasm] + H+ [periplasm] -> N-Acetyl-D-glucosamine(anhydrous)N-Acetylmuramic acid [cytosol] + H+ [cytosol]

9. N-Acetyl-D-glucosamine(anhydrous)N-Acetylmuramyl beta -1,4-N-acetylglucosaminidase
   N-Acetyl-D-glucosamine(anhydrous)N-Acetylmuramic acid + H2O -> N-Acetyl-D-glucosamine + 1,6-anhydrous-N-Acetylmuramate  (cytosol)
   Genes: k141_86_83

10. N-acetylglucosamine kinase, EC 2.7.1.59
   N-Acetyl-D-glucosamine + ATP -> N-Acetyl-D-glucosamine 6-phosphate + ADP + H+  (cytosol)

11. 1,6-anhydrous-N-Acetylmuramate kinase
   1,6-anhydrous-N-Acetylmuramate + ATP + H2O -> N-acetylmuramate 6-phosphate + ADP + H+  (cytosol)

12. GlcNAc-anhMurNAc tripeptide transport in via proton symport (periplasm)
   N-Acetyl-D-glucosamine(anhydrous)N-Acetylmuramyl-tripeptide [periplasm] + H+ [periplasm] -> N-Acetyl-D-glucosamine(anhydrous)N-Acetylmuramyl-tripeptide [cytosol] + H+ [cytosol]

13. N-Acetyl-D-glucosamine(anhydrous)N-Acetylmuramyl-tripeptide beta -1,4-N-acetylglucosaminidase
   N-Acetyl-D-glucosamine(anhydrous)N-Acetylmuramyl-tripeptide + H2O -> N-Acetyl-D-glucosamine + 1,6-anhydrous-N-Acetylmuramyl-tripeptide  (cytosol)
   Genes: k141_86_83

14. Anhydrous-N-Acetylmuramyl-tripeptide amidase
   1,6-anhydrous-N-Acetylmuramyl-tripeptide + H2O -> L-alanine-D-glutamate-meso-2,6-diaminoheptanedioate + 1,6-anhydrous-N-Acetylmuramate  (cytosol)

15. N-Acetyl-D-glucosamine(anhydrous)N-Acetylmuramyl-tetrapeptide amidase (periplasm)
   N-Acetyl-D-glucosamine(anhydrous)N-Acetylmuramyl-tetrapeptide + H2O -> L-alanine-D-glutamate-meso-2,6-diaminoheptanedioate-D-alanine + N-Acetyl-D-glucosamine(anhydrous)N-Acetylmuramic acid  (periplasm)

16. Tetrapeptide (LalaDgluMdapDala) transport via ABC system (periplasm)
   L-alanine-D-glutamate-meso-2,6-diaminoheptanedioate-D-alanine [periplasm] + ATP [cytosol] + H2O [cytosol] -> L-alanine-D-glutamate-meso-2,6-diaminoheptanedioate-D-alanine [cytosol] + ADP [cytosol] + H+ [cytosol] + Phosphate [cytosol]
   Genes: k141_86_63 or (k141_81_128 and k141_86_23) or (k141_81_127 and k141_81_128 and k141_81_131) or (k141_81_127 and k141_81_128 and k141_81_131 and k141_86_63) or (k141_81_127 and k141_86_23 and k141_86_25 and k141_86_63)

17. UDP-N-acetylmuramate:L-alanyl-gamma-D-glutamyl-meso-diaminopimelate-D-alanine ligase
   L-alanine-D-glutamate-meso-2,6-diaminoheptanedioate-D-alanine + ATP + UDP-N-acetylmuramate -> ADP + H+ + Phosphate + UDP-N-acetylmuramoyl-L-alanyl-D-gamma-glutamyl-meso-2,6-diaminopimelate-D-alanine  (cytosol)
   Genes: k141_2_7

18. UDP-N-acetylmuramoyl-L-alanyl-D-gamma-glutamyl-meso-2,6-diaminopimelate-D-alanine L,D-carboxypeptidase
   H2O + UDP-N-acetylmuramoyl-L-alanyl-D-gamma-glutamyl-meso-2,6-diaminopimelate-D-alanine -> D-Alanine + UDP-N-acetylmuramoyl-L-alanyl-D-gamma-glutamyl-meso-2,6-diaminopimelate  (cytosol)

19. GlcNAc-anhMurNAc tetrapeptide transport in via proton symport (periplasm)
   N-Acetyl-D-glucosamine(anhydrous)N-Acetylmuramyl-tetrapeptide [periplasm] + H+ [periplasm] -> N-Acetyl-D-glucosamine(anhydrous)N-Acetylmuramyl-tetrapeptide [cytosol] + H+ [cytosol]

20. N-Acetyl-D-glucosamine(anhydrous)N-Acetylmuramyl-tetrapeptide beta -1,4-N-acetylglucosaminidase
   N-Acetyl-D-glucosamine(anhydrous)N-Acetylmuramyl-tetrapeptide + H2O -> N-Acetyl-D-glucosamine + 1,6-anhydrous-N-Acetylmuramyl-tetrapeptide  (cytosol)
   Genes: k141_86_83

21. Anhydrous-N-Acetylmuramyl-tetrapeptide amidase
   1,6-anhydrous-N-Acetylmuramyl-tetrapeptide + H2O -> L-alanine-D-glutamate-meso-2,6-diaminoheptanedioate-D-alanine + 1,6-anhydrous-N-Acetylmuramate  (cytosol)

22. Murein L,D-endopeptidase (murein5px3p) (periplasm)
   H2O + Two disacharide linked murein units, pentapeptide corsslinked tripeptide (A2pm->A2pm) (middle of chain) -> Two linked disacharide pentapeptide and tripeptide murein units (uncrosslinked, middle of chain)  (periplasm)